RA4 (SystemsBioinformatics/pub-data): Carbon fixation in photosynthetic organisms
Organism: Pseudomonas putida KT2440
3 reactions and 3 genes.

1. D-Fructose 6-phosphate:D-glyceraldehyde-3-phosphate glycolaldehyde transferase (R01067), EC 2.2.1.1
   D-Fructose 6-phosphate + D-Glyceraldehyde 3-phosphate <=> D-Xylulose 5-phosphate + D-Erythrose 4-phosphate  (system)
   Genes: PP_4965

2. sedoheptulose 1,7-bisphosphate D-glyceraldehyde-3-phosphate-lyase (R01829), EC 4.1.2.13
   Sedoheptulose 1,7-bisphosphate <=> Glycerone phosphate + D-Erythrose 4-phosphate  (system)
   Genes: PP_4960

3. Sedoheptulose 1,7-bisphosphate 1-phosphohydrolase (R01845), EC 3.1.3.11, 3.1.3.37
   H2O + Sedoheptulose 1,7-bisphosphate <=> Orthophosphate + Sedoheptulose 7-phosphate  (system)
   Genes: PP_5040

Genes: PP_4965, PP_4960, PP_5040